Aminosugar metabolism in Ruminococcaceae nov ERR2230068
Subsystem of AGORA2 Ruminococcaceae nov ERR2230068, a genome-scale metabolic model of Ruminococcaceae nov ERR2230068, version 2.01. It holds 10 reactions and 17 genes.

1. Hexosaminidase (AHEXASE3), EC 3.2.1.52
   N,N-diacetylchitobiose + H2O <-> 2 N-acetyl-D-glucosamine  (cytosol)
   Genes: ERR2230068.contigs.RAST.CDS.2639 or ERR2230068.contigs.RAST.CDS.1296
   MetaNetX MNXR5635

2. CDPglucose 4,6-hydro-lyase (CDPGHL), EC 4.2.1.45
   CDPglucose -> CDP-4-dehydro-6-deoxy-D-glucose + H2O  (cytosol)
   Genes: ERR2230068.contigs.RAST.CDS.1947
   MetaNetX MNXR15051

3. Glutamine-Fructose-6-Phosphate Transaminase (GF6PTA), EC 2.6.1.16
   D-Fructose 6-phosphate + L-glutamine -> D-Glucosamine 6-phosphate + L-glutamate  (cytosol)
   Genes: ERR2230068.contigs.RAST.CDS.666 or ERR2230068.contigs.RAST.CDS.1609
   MetaNetX MNXR100107

4. UDP-N-Acetylglucosamine Diphosphorylase (UAGDP), EC 2.7.7.23
   N-Acetyl-D-glucosamine 1-phosphate + H+ + UTP -> Diphosphate + UDP-N-acetyl-alpha-D-glucosamine(2-)  (cytosol)
   Genes: (ERR2230068.contigs.RAST.CDS.3561 or ERR2230068.contigs.RAST.CDS.3216) and ERR2230068.contigs.RAST.CDS.3561
   MetaNetX MNXR105033

5. UDP-N-acetylglucosamine 2-epimerase (UAG2E), EC 5.1.3.14
   UDP-N-acetyl-alpha-D-glucosamine(2-) <-> UDP-N-acetyl-D-mannosamine  (cytosol)
   Genes: ERR2230068.contigs.RAST.CDS.1463
   MetaNetX MNXR55976

6. beta-1,4-N-acetylmannosaminyltransferase (UACMAMAT), EC 2.4.1.187
   UDP-N-acetyl-D-mannosamine + Undecaprenyl diphospho N-acetyl-glucosamine <-> N-Acetyl-beta-D-mannosaminyl-1,4-N-acetyl-D- glucosaminyldiphosphoundecaprenol + H+ + UDP  (cytosol)
   Genes: ERR2230068.contigs.RAST.CDS.3482
   MetaNetX MNXR71097

7. UDP-N-acetyl-D-glucosamine 2-epimerase (Hydrolysis) (UAG2EMA), EC 3.2.1.183, 5.1.3.14, 5.1.3.7
   H2O + UDP-N-acetyl-alpha-D-glucosamine(2-) <-> N-acetyl-D-mannosamine + H+ + UDP  (cytosol)
   Genes: ERR2230068.contigs.RAST.CDS.1463
   KEGG R00414; MetaNetX MNXR105025

8. UDP-N-Acetylglucosamine 4-Epimerase (UAG4E), EC 5.1.3.7
   UDP-N-acetyl-alpha-D-glucosamine(2-) <-> UDP-N-acetyl-D-galactosamine(2-)  (cytosol)
   Genes: ERR2230068.contigs.RAST.CDS.2694 or ERR2230068.contigs.RAST.CDS.1946 or ERR2230068.contigs.RAST.CDS.1044
   MetaNetX MNXR55978

9. UDP-N-acetylglucosamine 1-carboxyvinyltransferase (EC 2.5.1.7) (UAGCVT_r)
   Phosphoenolpyruvate + UDP-N-acetyl-alpha-D-glucosamine(2-) <-> phosphate + UDP-N-acetyl-3-O-(1-carboxyvinyl)-D-glucosamine  (cytosol)
   Genes: ERR2230068.contigs.RAST.CDS.2774 or ERR2230068.contigs.RAST.CDS.800
   MetaNetX MNXR55980

10. UDPgalactopyranose mutase (UDPGALM), EC 5.4.99.9
   UDP-D-galactose(2-) -> UDP-D-galacto-1,4-furanose  (cytosol)
   Genes: ERR2230068.contigs.RAST.CDS.1940 or ERR2230068.contigs.RAST.CDS.1241 or ERR2230068.contigs.RAST.CDS.1943
   MetaNetX MNXR55999

Genes: ERR2230068.contigs.RAST.CDS.2639, ERR2230068.contigs.RAST.CDS.1296, ERR2230068.contigs.RAST.CDS.1947, ERR2230068.contigs.RAST.CDS.666, ERR2230068.contigs.RAST.CDS.1609, ERR2230068.contigs.RAST.CDS.3482, ERR2230068.contigs.RAST.CDS.1463, ERR2230068.contigs.RAST.CDS.2694, ERR2230068.contigs.RAST.CDS.1946, ERR2230068.contigs.RAST.CDS.1044, ERR2230068.contigs.RAST.CDS.2774, ERR2230068.contigs.RAST.CDS.800, ERR2230068.contigs.RAST.CDS.3561, ERR2230068.contigs.RAST.CDS.3216, ERR2230068.contigs.RAST.CDS.1940, ERR2230068.contigs.RAST.CDS.1241, ERR2230068.contigs.RAST.CDS.1943